# Cardiolipin Biosynthesis CL(18:1(9Z)/18:1(9Z)/18:1(9Z)/20:3(11Z,14Z,17Z)) (SMP0652788)

Organism: Rattus norvegicus
Category: Metabolite Pathway / Metabolic
Propagated by homology from SMP0214638

## Description
Cardiolipin (CL) is an important component of the inner mitochondrial membrane where it constitutes about 20% of the total lipid composition. It is essential for the optimal function of numerous enzymes that are involved in mitochondrial energy metabolism (Wikipedia). Cardiolipin biosynthesis occurs mainly in the mitochondria, but there also exists an alternative synthesis route for CDP-diacylglycerol that takes place in the endoplasmic reticulum. This second route may supplement this pathway. All membrane-localized enzymes are coloured dark green in the image. First, dihydroxyacetone phosphate (or glycerone phosphate) from glycolysis is used by the cytosolic enzyme glycerol-3-phosphate dehydrogenase [NAD(+)] to synthesize sn-glycerol 3-phosphate. Second, the mitochondrial outer membrane enzyme glycerol-3-phosphate acyltransferase esterifies an acyl-group to the sn-1 position of sn-glycerol 3-phosphate to form 1-acyl-sn-glycerol 3-phosphate (lysophosphatidic acid or LPA). Third, the enzyme 1-acyl-sn-glycerol-3-phosphate acyltransferase converts LPA into phosphatidic acid (PA or 1,2-diacyl-sn-glycerol 3-phosphate) by esterifying an acyl-group to the sn-2 position of the glycerol backbone. PA is then transferred to the inner mitochondrial membrane to continue cardiolipin synthesis. Fourth, magnesium-dependent phosphatidate cytidylyltransferase catalyzes the conversion of PA into CDP-diacylglycerol. Fifth, CDP-diacylglycerol--glycerol-3-phosphate 3-phosphatidyltransferase synthesizes phosphatidylglycerophosphate (PGP). Sixth, phosphatidylglycerophosphatase and protein-tyrosine phosphatase dephosphorylates PGP to form phosphatidylglycerol (PG). Last, cardiolipin synthase catalyzes the synthesis of cardiolipin by transferring a phosphatidyl group from a second CDP-diacylglycerol to PG. It requires a divalent metal cation cofactor.

## References
PMID 15057822, PMID 22673903, PMID 15489334, PMID 15632090